# Cardiolipin Biosynthesis CL(18:0/18:2(9Z,12Z)/20:1(13Z)/22:1(13Z)) (SMP0081429, PW082445)

Organism: Arabidopsis thaliana
Category: Metabolite Pathway / Metabolic

## Summary
Cardiolipin (CL) is an important component of the inner mitochondrial membrane, and it is essential for the optimal function of numerous enzymes that are involved in mitochondrial energy metabolism (Wikipedia). Cardiolipin biosynthesis occurs mainly in the mitochondria. All membrane-localized enzymes are coloured dark green in the image. First, dihydroxyacetone phosphate (or glycerone phosphate) from glycolysis is used by the chloroplastic enzyme glycerol-3-phosphate dehydrogenase [NAD(+)] to synthesize sn-glycerol 3-phosphate. Second, the mitochondrial enzyme glycerol-3-phosphate acyltransferase esterifies an acyl-group to the sn-1 position of sn-glycerol 3-phosphate to form 1-acyl-sn-glycerol 3-phosphate (lysophosphatidic acid or LPA). Third, the enzyme 1-acyl-sn-glycerol-3-phosphate acyltransferase converts LPA into phosphatidic acid (PA or 1,2-diacyl-sn-glycerol 3-phosphate) by esterifying an acyl-group to the sn-2 position of the glycerol backbone. PA is then transferred to the inner mitochondrial membrane to continue cardiolipin synthesis. Fourth, magnesium-dependent phosphatidate cytidylyltransferase catalyzes the conversion of PA into CDP-diacylglycerol. Fifth, CDP-diacylglycerol--glycerol-3-phosphate 3-phosphatidyltransferase synthesizes phosphatidylglycerophosphate (PGP). Sixth, phosphatidylglycerophosphatase and protein-tyrosine phosphatase dephosphorylates PGP to form phosphatidylglycerol (PG). Last, cardiolipin synthase catalyzes the synthesis of cardiolipin by transferring a phosphatidyl group from a second CDP-diacylglycerol to PG. It requires a divalent metal cation cofactor.

## Reactions and transport
1. NADH + Dihydroxyacetone phosphate + Hydrogen Ion => NAD + Glycerol 3-phosphate; catalysed by Glycerol-3-phosphate dehydrogenase [NAD(+)], chloroplastic (DHAPRD)
2. Stearoyl-CoA + Glycerol 3-phosphate => Coenzyme A + LPA(18:0/0:0); catalysed by glycerol-3-phosphate acyltransferase 1 (GPAT1)
3. Linoleoyl-CoA + LPA(18:0/0:0) => Coenzyme A + PA(18:0/18:2(9Z,12Z)); catalysed by 1-acyl-sn-glycerol-3-phosphate acyltransferase 3 (LPAT3)
4. Transport: PA(18:0/18:2(9Z,12Z)) [Mitochondrial Outer Membrane] => PA(18:0/18:2(9Z,12Z)) [Mitochondrial Inner Membrane]
5. Cytidine triphosphate + PA(18:0/18:2(9Z,12Z)) => CDP-DG(18:0/18:2(9Z,12Z)) + Pyrophosphate; catalysed by Phosphatidate cytidylyltransferase 1 (CDS1); EC 2.7.7.41
6. CDP-DG(18:0/18:2(9Z,12Z)) + Glycerol 3-phosphate => Cytidine monophosphate + PGP(18:0/18:2(9Z,12Z)); catalysed by CDP-diacylglycerol--glycerol-3-phosphate 3-phosphatidyltransferase 1, chloroplastic (PGP1); EC 2.7.8.5
7. Water + PGP(18:0/18:2(9Z,12Z)) => PG(18:0/18:2(9Z,12Z)) + Phosphate; catalysed by Putative dual specificity protein phosphatase DSP8 (AT2G35680)
8. PG(18:0/18:2(9Z,12Z)) + CDP-DG(20:1(13Z)/22:1(13Z)) => Cytidine monophosphate + CL(18:0/18:2(9Z,12Z)/20:1(13Z)/22:1(13Z)); catalysed by Cardiolipin synthase (CMP-forming), mitochondrial (CLS)

## Linked pathways
Glycolysis via Dihydroxyacetone phosphate

## Proteins
Cardiolipin synthase (CMP-forming), mitochondrial (CLS, Q93YW7); Phosphatidate cytidylyltransferase 1 (CDS1, O04928); 1-acyl-sn-glycerol-3-phosphate acyltransferase 3 (LPAT3, Q9SYC8); Putative dual specificity protein phosphatase DSP8 (AT2G35680, Q9ZQP1); glycerol-3-phosphate acyltransferase 1 (GPAT1, Q9SHJ5); CDP-diacylglycerol--glycerol-3-phosphate 3-phosphatidyltransferase 1, chloroplastic (PGP1, O80952); Glycerol-3-phosphate dehydrogenase [NAD(+)] 1, chloroplastic (DHAPRD, Q9SCX9)

## Metabolites
CDP-DG(18:0/18:2(9Z,12Z)); CDP-DG(20:1(13Z)/22:1(13Z)); CL(18:0/18:2(9Z,12Z)/20:1(13Z)/22:1(13Z)); Coenzyme A; Cytidine monophosphate; Cytidine triphosphate; Dihydroxyacetone phosphate; Glycerol 3-phosphate; Hydrogen Ion; LPA(18:0/0:0); Linoleoyl-CoA; NAD; NADH; PA(18:0/18:2(9Z,12Z)); PG(18:0/18:2(9Z,12Z)); PGP(18:0/18:2(9Z,12Z)); Phosphate; Pyrophosphate; Stearoyl-CoA; Water

## References
PMID 22409430, PMID 22303259, PMID 9628582, PMID 27862469, PMID 14593172, PMID 12897259, PMID 11130712, PMID 14993207, PMID 9085581, PMID 12068104, PMID 10617197